One subsystem of 2702.437 (emmamglass/bacterialvaginosis_interactions), a genome-scale metabolic model of Gardnerella vaginalis: 12 reactions and 10 genes.
The model file names no subsystems; reactions are grouped by the subsystem or pathway that their identifiers have in BiGG, VMH, KEGG or MetaCyc, so a group may be only a fragment of its pathway.
Gene identifiers with a prefix, such as gvg:HMPREF0421_20175, appear to be sequence matches in KEGG and can belong to other species.

- N-Acetyl-D-glucosamine 6-phosphate ⇌ N-Acetylmannosamine 6-phosphate in the cytosol. N-Acetyl-D-glucosamine 6-phosphate 2-epimerase (EC 5.1.3.9), encoded by gvg:HMPREF0421_20175.
- Chitobiose + H2O ⇌ 2 N-Acetyl-beta-D-glucosamine in the cytosol. chitobiose N-acetylglucosaminohydrolase (EC 3.2.1.52), encoded by gdj:Gdia_1396 or vig:BKP57_05100.
- H2O + N-Acetyl-D-glucosamine 6-phosphate ⇌ Acetate + D-Glucosamine phosphate in the cytosol. N-Acetyl-D-glucosamine-6-phosphate amidohydrolase (EC 3.5.1.25), encoded by gvh:HMPREF9231_0061.
- D-Glucosamine phosphate ⇌ D-Glucosamine1-phosphate in the cytosol. Phosphoglucosamine Mutase (EC 5.4.2.10), encoded by gvh:HMPREF9231_1123.
- Acetyl-CoA + D-Glucosamine1-phosphate → CoA + H+ + N-Acetyl-D-glucosamine1-phosphate in the cytosol. Glucosamine-1-Phosphate N-Acetyltransferase (EC 2.3.1.157), encoded by gvh:HMPREF9231_0599.
- N-Acetyl-D-glucosamine1-phosphate + UTP ⇌ PPi + UDP-N-acetylglucosamine in the cytosol. Udp-N-Acetylglucosamine Diphosphorylase (EC 2.7.7.23), encoded by gvh:HMPREF9231_0599.
- UDP-N-acetylglucosamine + Phosphoenolpyruvate → UDP-N-acetylglucosamine enolpyruvate + Phosphate in the cytosol. Phosphoenolpyruvate:Udp-N-Acetyl-D-Glucosamine 1-Carboxyvinyl-Transferase (EC 2.5.1.7), encoded by gvh:HMPREF9231_1225.
- UDP-MurNAc + NADP ⇌ NADPH + H+ + UDP-N-acetylglucosamine enolpyruvate in the cytosol. UDP-N-acetylmuramate:NADP+ oxidoreductase (EC 1.1.1.158, 1.3.1.98), encoded by gvh:HMPREF9231_0227.
- UDP-MurNAc + NAD ⇌ NADH + H+ + UDP-N-acetylglucosamine enolpyruvate in the cytosol. UDP-N-acetylmuramate:NADP+ oxidoreductase (EC 1.1.1.158, 1.3.1.98), encoded by gvh:HMPREF9231_0227.
- UDP-N-acetylglucosamine ⇌ UDP-N-acetyl-D-mannosamine in the cytosol. UDP-N-acetyl-D-glucosamine 2-epimerase (EC 5.1.3.14), no gene assigned.
- H2O + D-Glucosamine phosphate ⇌ NH3 + 6-O-phosphonato-beta-D-fructofuranose in the cytosol. D-Glucosamine-6-Phosphate Aminohydrolase (Ketol Isomerizing) (EC 3.5.99.6), encoded by gvh:HMPREF9231_0060.
- UDP-L-Ara4FN + H+ + Undecaprenylphosphate ⇌ Undecaprenyl phosphate alpha-L-Ara4FN + UDP in the cytosol. Udp-4-Deoxy-4-Formamido-L-Arabinose:Undecaprenyl-Phosphate 4-Deoxy-4-Formamido-L-Arabinosyltransferase (EC 2.4.2.-, 2.7.8.30), encoded by pmai:CF386_10915.

Genes: gvg:HMPREF0421_20175, gdj:Gdia_1396, vig:BKP57_05100, gvh:HMPREF9231_1123, gvh:HMPREF9231_1225, gvh:HMPREF9231_0060, gvh:HMPREF9231_0061, gvh:HMPREF9231_0227, pmai:CF386_10915, gvh:HMPREF9231_0599

Subsystem: Amino sugar and nucleotide sugar metabolism